One subsystem of AGORA2 Campylobacter coli 132 6, a genome-scale metabolic model of Campylobacter coli 132 6, version 2.01: 10 reactions and 1 gene.

1. adenosylcobinamide amidohydrolase, EC 3.5.1.90
   adenosyl-cobyric acid + 1-Aminopropan-2-ol ⇌ Adenosyl cobinamide + H2O  (cytosol)
   Genes: WP_002815137.1

2. Adenosyl cobinamide kinase, EC 2.7.1.156
   Adenosyl cobinamide + ATP → Adenosyl cobinamide phosphate + ADP + H+  (cytosol)

3. Adenosyl cobinamide phosphate guanyltransferase, EC 2.7.1.156
   Adenosyl cobinamide phosphate + GTP + H+ → Adenosine-GDP-cobinamide + Diphosphate  (cytosol)

4. Adenosylcobalamin 5-phosphate synthase, EC 3.1.3.73
   Adenosine-GDP-cobinamide + N1-(alpha-D-ribosyl)-5,6-dimethylbenzimidazole → Adenosylcobalamin + GMP + H+  (cytosol)

5. Cobinamide adenyltransferase, EC 2.5.1.17
   ATP + Cobinamide + H+ ⇌ Adenosyl cobinamide + triphosphate(5-)  (cytosol)

6. protoporphyrinogen oxidase (anaerobic), EC 1.3.3.4
   3 Fumarate + Protoporphyrinogen IX → Protoporphyrin + 3 Succinate  (cytosol)

7. alpha-ribazole 5-phosphate phosphatase, EC 3.1.3.-
   N1-(5-Phospho-alpha-D-ribosyl)-5,6-dimethylbenzimidazole + H2O → phosphate + N1-(alpha-D-ribosyl)-5,6-dimethylbenzimidazole  (cytosol)

8. uroporphyrinogen methyltransferase, EC 2.1.1.107
   2 S-Adenosyl-L-methionine + Uroporphyrinogen III → 2 S-Adenosyl-L-homocysteine + dihydrosirohydrochlorin + H+  (cytosol)

9. sirohydrochlorin dehydrogenase (NAD), EC 1.3.1.76, 2.1.1.107
   dihydrosirohydrochlorin + NAD+ → H+ + NADH + sirohydrochlorin  (cytosol)

10. sirohydrochlorin ferrochelatase, EC 2.1.1.107, 1.3.1.76, 4.99.1.4
   Fe2+ + sirohydrochlorin → 3 H+ + Siroheme  (cytosol)

Subsystem: Vitamin B12 metabolism